Exchange/demand reaction in Leuconostoc citreum LBAE C10
Subsystem of AGORA2 Leuconostoc citreum LBAE C10, a genome-scale metabolic model of Leuconostoc citreum LBAE C10, version 2.01. It holds 129 reactions and 115 genes.
Reactions are grouped by the subsystem they have in other AGORA2 strains.

- ATP + H2O -> ADP + H+ + phosphate in the cytoplasm. Demand for ATP, Cytosolic, no gene assigned.
- -> DNA replication in the cytoplasm. DNA replication, encoded by LEUCOC10_RS06725 and (LEUCOC10_RS02360 or LEUCOC10_RS09365) and LEUCOC10_RS07850 and LEUCOC10_RS03625 and LEUCOC10_RS08760 and LEUCOC10_RS01745 and LEUCOC10_RS06150 and LEUCOC10_RS06135 and LEUCOC10_RS01540 and LEUCOC10_RS00335 and LEUCOC10_RS06155 and unknown gene and LEUCOC10_RS01640 and LEUCOC10_RS01785 and LEUCOC10_RS01780 and LEUCOC10_RS02940 and LEUCOC10_RS03630 and LEUCOC10_RS05080 and (LEUCOC10_RS01465 or LEUCOC10_RS01075 or LEUCOC10_RS07245 or LEUCOC10_RS09350) and LEUCOC10_RS00360 and LEUCOC10_RS07845 and unknown gene and LEUCOC10_RS06130.
- -> Protein biosynthesis in the cytoplasm. Protein biosynthesis, encoded by LEUCOC10_RS06710 and LEUCOC10_RS05365 and LEUCOC10_RS00715 and LEUCOC10_RS06705 and LEUCOC10_RS02635 and LEUCOC10_RS01810 and LEUCOC10_RS00695 and LEUCOC10_RS00750 and LEUCOC10_RS04375 and LEUCOC10_RS04030 and LEUCOC10_RS02580 and LEUCOC10_RS04730 and LEUCOC10_RS03235 and LEUCOC10_RS03215 and LEUCOC10_RS00745 and LEUCOC10_RS00730 and LEUCOC10_RS02660 and LEUCOC10_RS00805 and LEUCOC10_RS00770 and LEUCOC10_RS03210 and unknown gene and LEUCOC10_RS01125 and LEUCOC10_RS00685 and LEUCOC10_RS00755 and LEUCOC10_RS01835 and LEUCOC10_RS00835 and LEUCOC10_RS01840 and LEUCOC10_RS07895 and LEUCOC10_RS00380 and LEUCOC10_RS06720 and LEUCOC10_RS00385 and LEUCOC10_RS02250 and LEUCOC10_RS09830 and LEUCOC10_RS00740 and LEUCOC10_RS00600 and LEUCOC10_RS02235 and LEUCOC10_RS03440 and LEUCOC10_RS06715 and LEUCOC10_RS03445 and LEUCOC10_RS01060 and LEUCOC10_RS05485 and LEUCOC10_RS02800 and LEUCOC10_RS00735 and LEUCOC10_RS00640 and LEUCOC10_RS02245 and LEUCOC10_RS00655 and LEUCOC10_RS00650 and LEUCOC10_RS00900 and LEUCOC10_RS00720 and LEUCOC10_RS01070 and LEUCOC10_RS02895 and LEUCOC10_RS09185 and LEUCOC10_RS00705 and LEUCOC10_RS00810 and LEUCOC10_RS00760 and LEUCOC10_RS05680 and LEUCOC10_RS03910 and LEUCOC10_RS00690 and LEUCOC10_RS03320 and LEUCOC10_RS00725 and LEUCOC10_RS00390 and LEUCOC10_RS06260 and LEUCOC10_RS00710 and (LEUCOC10_RS03615 or LEUCOC10_RS09825) and LEUCOC10_RS00675 and LEUCOC10_RS06700 and LEUCOC10_RS00605 and LEUCOC10_RS01925 and LEUCOC10_RS00680 and LEUCOC10_RS06115 and LEUCOC10_RS03610 and LEUCOC10_RS02935 and LEUCOC10_RS01080 and LEUCOC10_RS00700 and LEUCOC10_RS00765 and LEUCOC10_RS02640 and LEUCOC10_RS04710.
- -> RNA transcription in the cytoplasm. RNA transcription, encoded by LEUCOC10_RS01000 and LEUCOC10_RS00645 and LEUCOC10_RS01720 and LEUCOC10_RS05075 and (LEUCOC10_RS07355 or LEUCOC10_RS00515 or LEUCOC10_RS07710) and unknown gene and LEUCOC10_RS00510 and LEUCOC10_RS06110 and LEUCOC10_RS05315 and LEUCOC10_RS08765 and LEUCOC10_RS00995 and unknown gene and LEUCOC10_RS03600.
Boundary reactions, cytoplasm, leaves the system: 2-(Hydroxymethyl)phenol; 5-deoxyribose; Hydroquinone; L-homocysteine; KDO(2)-lipid IV(A) with laurate; teichuronic acid (GlcA + GalNac, 45 repeating unit).
Boundary reactions, cytoplasm, both ways: 4,5-dihydroxy-2,3-pentanedione; Produced biomass; Peptidoglycan polymer (n-1 subunits).
Boundary reactions, extracellular, both ways: meso-2,6-Diaminoheptanedioate; Acetate; Acetaldehyde; N-acetyl-D-glucosamine; 2-Oxoglutarate; D-alanine; L-alanyl-L-aspartate; L-alanyl-L-glutamine; L-alanyl-L-glutamate; L-alanylglycine; L-alanyl-L-histidine; L-alanyl-L-leucine; L-alanyl-L-threonine; Allantoin; L-arabinose; Arbutin; L-arginine; Arsenobetaine; L-asparagine; Biotin; benzoate; Benzamide; calcium(2+); Cadmium; cellobiose; L-cysteinylglycine; Chloride; Carbon dioxide; Co2+; cytosine; crotonobetaine; Cu2+; Dextrin; Gemcitabine; 2,2-Difluorodeoxyuridine; Diacetyl; Ethanol; Fe2+; Fe3+; Folate; D-Fructose; D-Galactose; galactitol; D-Glucosamine; gamma-butyrobetaine; D-glucose; D-gluconate; L-glutamine; Glycine; Glycyl-L-asparagine; Glycyl-L-aspartate; glycine betaine; Glycerol; Glycerol 3-phosphate; Gly-Cys; Glycyl-L-glutamine; Glycyl-L-glutamate; Glycylleucine; Glycyl-L-methionine; Glycylphenylalanine; Glycylproline; Glycyl-L-tyrosine; proton; Water; Hg2+; L-histidine; Hypoxanthine; L-isoleucine; potassium; D-lactate; Lactulose; L-leucine; L-lysine; L-malate; Maltose; D-Mannose; D-Methionine; L-methionine; L-methionyl-L-alanine; L-methionine-R-sulfoxide; L-Methionine Sulfoxide; magnesium; Mn2+; D-Mannitol; Sodium; Ammonium; nickel; NMN; O2; Ornithine; Lead; L-phenylalanine; Protoheme; hydrogenphosphate; (R)-Pantothenate; L-proline; Putrescine; Ubiquinone-8; Riboflavin; Salicin; D-glucitol; D-serine; L-serine; Siroheme; sulfate; Spermidine; Succinate; Sucrose; Thiamin; Trehalose; L-tryptophan; L-tyrosine; uracil; L-valine; aldehydo-D-xylose; Zinc.